85963.7 (emmamglass/PATHGENN): Pantothenate and CoA biosynthesis
Organism: Helicobacter pylori J99
10 reactions and 7 genes.
The model file names no subsystems; reactions are grouped by the subsystem or pathway that their identifiers have in BiGG, VMH, KEGG or MetaCyc, so a group may be only a fragment of its pathway.
The model names genes by KEGG entries, such as hpj:jhp_0367. These are probably homologs, not this organism's own genes.

- 3-Methyl-2-oxobutanoate + H2O + 5-10-Methylenetetrahydrofolate ⇌ 2-Dehydropantoate + Tetrahydrofolate in the cytosol. 3-CH3-2-OXOBUTANOATE-OH-CH3-XFER-RXN (EC 2.1.2.11), encoded by hpj:jhp_0367.
- Pantetheine + ATP ⇌ Phosphopantetheine + ADP + H+ in the cytosol. ATP:pantothenate 4'-phosphotransferase (EC 2.7.1.33, 2.7.1.34), encoded by hpj:jhp_0796.
- ATP + Phosphopantetheine → PPi + Dephospho-CoA in the cytosol. Pantetheine-Phosphate Adenylyltransferase (EC 2.7.7.3), encoded by hpj:jhp_1368.
- Dephospho-CoA + ATP → ADP + CoA + H+ in the cytosol. Dephospho-Coa Kinase (EC 2.7.1.24), encoded by hpj:jhp_0770.
- ATP + PAN ⇌ 4-phosphopantothenate + ADP + H+ in the cytosol. ATP:pantothenate 4'-phosphotransferase (EC 2.7.1.33), encoded by hpj:jhp_0796.
- 4-phosphopantothenate + CTP + L-Cysteine → PPi + CMP + 2 H+ + (R)-4'-Phosphopantothenoyl-L-cysteine in the cytosol. (R)-4'-Phosphopantothenate:L-Cysteine Ligase (EC 6.3.2.5), encoded by hpj:jhp_0779.
- N-Pantothenoylcysteine + ATP ⇌ (R)-4'-Phosphopantothenoyl-L-cysteine + ADP + H+ in the cytosol. ATP:pantothenate 4'-phosphotransferase (EC 2.7.1.33), encoded by hpj:jhp_0796.
- (R)-4'-Phosphopantothenoyl-L-cysteine + H+ → CO2 + Phosphopantetheine in the cytosol. N-[(R)-4'-Phosphopantothenoyl]-L-cysteine carboxy-lyase (EC 4.1.1.36), encoded by hpj:jhp_0779.
- apo-ACP + CoA ⇌ Adenosine 3-5-bisphosphate + ACP in the cytosol. CoA:apo-[acyl-carrier-protein] pantetheinephosphotransferase (EC 2.7.8.-, 2.7.8.7), encoded by hpj:jhp_0744.
- ALCTT + NADPH + H+ ⇌ 2,3-Dihydroxy-isovalerate + NADP in the cytosol. 2,3-Dihydroxy-3-Methylbutanoate:Nadp+ Oxidoreductase (Isomerizing) (EC 1.1.1.86), encoded by hpj:jhp_0313.

Genes: hpj:jhp_0770, hpj:jhp_0367, hpj:jhp_0796, hpj:jhp_0744, hpj:jhp_1368, hpj:jhp_0779, hpj:jhp_0313